Glycerophospholipid metabolism in Helicobacter bilis ATCC 43879 (part 2 of 2)
Subsystem of AGORA2 Helicobacter bilis ATCC 43879, a genome-scale metabolic model of Helicobacter bilis ATCC 43879, version 2.01. It holds 203 reactions and 13 genes.
Reactions are grouped by the subsystem they have in other AGORA2 strains.

106. anteisoheptadecanoyl-glycerol-3-phosphate O-acyltransferase, EC 2.3.1.15
   fa12coa,Anteiso-C17:0 CoA Anteisoheptadecanoyl-CoA + Glycerol 3-phosphate => 1-anteisoheptadecanoyl-sn-glycerol 3-phosphate (14-methyl-hexadecanoyl, anteiso-C17) + Coenzyme A  (cytoplasm)
   Genes: 613026.4.peg.161 and 613026.4.peg.1899

107. anteisoheptadecanoyl-1-acylglycerol-3-phosphate O-acyltransferase, EC 2.3.1.51
   1-anteisoheptadecanoyl-sn-glycerol 3-phosphate (14-methyl-hexadecanoyl, anteiso-C17) + fa12coa,Anteiso-C17:0 CoA Anteisoheptadecanoyl-CoA => Coenzyme A + 1,2-dianteisoheptadecanoyl-sn-glycerol 3-phosphate (14-methyl-hexadecanoyl, anteiso-C17)  (cytoplasm)
   Genes: 613026.4.peg.244

108. anteisoheptadecanoyl-phosphatidate cytidylyltransferase, EC 2.7.7.41
   CTP + proton + 1,2-dianteisoheptadecanoyl-sn-glycerol 3-phosphate (14-methyl-hexadecanoyl, anteiso-C17) => CDP-1,2-dianteisoheptadecanoylglycerol (14-methyl-hexadecanoyl, anteiso-C17) + Diphosphate  (cytoplasm)
   Genes: 613026.4.peg.287

109. anteisoheptadecanoyl-CDPdiacylglycerolsn-glycerol-3-phosphate 3-phosphatidyltransferase, EC 2.7.8.5
   CDP-1,2-dianteisoheptadecanoylglycerol (14-methyl-hexadecanoyl, anteiso-C17) + Glycerol 3-phosphate => CMP + proton + Phosphatidylglycerophosphate (14-methyl-hexadecanoyl, anteiso-C17)  (cytoplasm)
   Genes: 613026.4.peg.694

110. anteisoheptadecanoyl-CDPdiacylglycerol-serine O-phosphatidyltransferase, EC 2.7.8.8
   CDP-1,2-dianteisoheptadecanoylglycerol (14-methyl-hexadecanoyl, anteiso-C17) + L-serine => CMP + proton + Phosphatidylserine (14-methyl-hexadecanoyl, anteiso-C17)  (cytoplasm)
   Genes: 613026.4.peg.525

111. anteisoheptadecanoyl-phosphatidylserine decarboxylase, EC 4.1.1.65
   proton + Phosphatidylserine (14-methyl-hexadecanoyl, anteiso-C17) => Carbon dioxide + Phosphatidylethanolamine (14-methyl-hexadecanoyl, anteiso-C17)  (cytoplasm)
   Genes: 613026.4.peg.1788

112. isotetradecanoyl-glycerol-3-phosphate O-acyltransferase, EC 2.3.1.15
   Glycerol 3-phosphate + proton + fa1coa,Iso-C14:0 CoA Isotetradecanoyl-CoA => 1-isotetradecanoyl-sn-glycerol 3-phosphate (12-methyl-tridecanoyl, iso-C14) + Coenzyme A  (cytoplasm)
   Genes: 613026.4.peg.161 and 613026.4.peg.1899

113. isotetradecanoyl-1-acylglycerol-3-phosphate O-acyltransferase, EC 2.3.1.51
   1-isotetradecanoyl-sn-glycerol 3-phosphate (12-methyl-tridecanoyl, iso-C14) + fa1coa,Iso-C14:0 CoA Isotetradecanoyl-CoA => Coenzyme A + proton + 1,2-diisotetradecanoyl-sn-glycerol 3-phosphate (12-methyl-tridecanoyl, iso-C14)  (cytoplasm)
   Genes: 613026.4.peg.244

114. isotetradecanoyl-phosphatidate cytidylyltransferase, EC 2.7.7.41
   CTP + proton + 1,2-diisotetradecanoyl-sn-glycerol 3-phosphate (12-methyl-tridecanoyl, iso-C14) => CDP-1,2-diisotetradecanoylglycerol (12-methyl-tridecanoyl, iso-C14) + Diphosphate  (cytoplasm)
   Genes: 613026.4.peg.287

115. isotetradecanoyl-CDPdiacylglycerolsn-glycerol-3-phosphate 3-phosphatidyltransferase, EC 2.7.8.5
   CDP-1,2-diisotetradecanoylglycerol (12-methyl-tridecanoyl, iso-C14) + Glycerol 3-phosphate => CMP + proton + Phosphatidylglycerophosphate (12-methyltridecanoyl, iso-C14)  (cytoplasm)
   Genes: 613026.4.peg.694

116. isotetradecanoyl-CDPdiacylglycerol-serine O-phosphatidyltransferase, EC 2.7.8.8
   CDP-1,2-diisotetradecanoylglycerol (12-methyl-tridecanoyl, iso-C14) + L-serine => CMP + proton + Phosphatidylserine (12-methyl-tridecanoyl, iso-C14)  (cytoplasm)
   Genes: 613026.4.peg.525

117. isotetradecanoyl-phosphatidylserine decarboxylase, EC 4.1.1.65
   proton + Phosphatidylserine (12-methyl-tridecanoyl, iso-C14) => Carbon dioxide + Phosphatidylethanolamine (12-methyl-tridecanoyl, iso-C14)  (cytoplasm)
   Genes: 613026.4.peg.1788

118. isopentadecanoyl-glycerol-3-phosphate O-acyltransferase, EC 2.3.1.15
   Glycerol 3-phosphate + proton + fa3coa,Iso-C15:0 CoA Isopentadecanoyl-CoA => 1-isopentadecanoyl-sn-glycerol 3-phosphate (13-methyl-tetradecanoyl, iso-C15) + Coenzyme A  (cytoplasm)
   Genes: 613026.4.peg.161 and 613026.4.peg.1899

119. isopentadecanoyl-1-acylglycerol-3-phosphate O-acyltransferase, EC 2.3.1.51
   1-isopentadecanoyl-sn-glycerol 3-phosphate (13-methyl-tetradecanoyl, iso-C15) + fa3coa,Iso-C15:0 CoA Isopentadecanoyl-CoA => Coenzyme A + proton + 1,2-diisopentadecanoyl-sn-glycerol 3-phosphate (13-methyl-tetradecanoyl, iso-C15)  (cytoplasm)
   Genes: 613026.4.peg.244

120. isopentadecanoyl-phosphatidate cytidylyltransferase, EC 2.7.7.41
   CTP + proton + 1,2-diisopentadecanoyl-sn-glycerol 3-phosphate (13-methyl-tetradecanoyl, iso-C15) => CDP-1,2-diisopentadecanoylglycerol (13-methyl-tetradecanoyl, iso-C15) + Diphosphate  (cytoplasm)
   Genes: 613026.4.peg.287

121. isopentadecanoyl-CDPdiacylglycerolsn-glycerol-3-phosphate 3-phosphatidyltransferase, EC 2.7.8.5
   CDP-1,2-diisopentadecanoylglycerol (13-methyl-tetradecanoyl, iso-C15) + Glycerol 3-phosphate => CMP + proton + Phosphatidylglycerophosphate (13-methyltetradecanoyl, iso-C15)  (cytoplasm)
   Genes: 613026.4.peg.694

122. isopentadecanoyl-CDPdiacylglycerol-serine O-phosphatidyltransferase, EC 2.7.8.8
   CDP-1,2-diisopentadecanoylglycerol (13-methyl-tetradecanoyl, iso-C15) + L-serine => CMP + proton + Phosphatidylserine (13-methyl-tetradecanoyl, iso-C15)  (cytoplasm)
   Genes: 613026.4.peg.525

123. isopentadecanoyl-phosphatidylserine decarboxylase, EC 4.1.1.65
   proton + Phosphatidylserine (13-methyl-tetradecanoyl, iso-C15) => Carbon dioxide + Phosphatidylethanolamine (13-methyl-tetradecanoyl, iso-C15)  (cytoplasm)
   Genes: 613026.4.peg.1788

124. isohexadecanoyl-glycerol-3-phosphate O-acyltransferase, EC 2.3.1.15
   Glycerol 3-phosphate + proton + fa6coa,Iso-C16:0 CoA Isohexadecanoyl-CoA => 1-isohexadecanoyl-sn-glycerol 3-phosphate (14-methyl-pentadecanoyl, iso-C16) + Coenzyme A  (cytoplasm)
   Genes: 613026.4.peg.161 and 613026.4.peg.1899

125. isohexadecanoyl-1-acylglycerol-3-phosphate O-acyltransferase, EC 2.3.1.51
   1-isohexadecanoyl-sn-glycerol 3-phosphate (14-methyl-pentadecanoyl, iso-C16) + fa6coa,Iso-C16:0 CoA Isohexadecanoyl-CoA => Coenzyme A + proton + 1,2-diisohexadecanoyl-sn-glycerol 3-phosphate (14-methyl-pentadecanoyl, iso-C16)  (cytoplasm)
   Genes: 613026.4.peg.244

126. isohexadecanoyl-phosphatidate cytidylyltransferase, EC 2.7.7.41
   CTP + proton + 1,2-diisohexadecanoyl-sn-glycerol 3-phosphate (14-methyl-pentadecanoyl, iso-C16) => CDP-1,2-diisohexadecanoylglycerol (14-methyl-pentadecanoyl, iso-C16) + Diphosphate  (cytoplasm)
   Genes: 613026.4.peg.287

127. isohexadecanoyl-CDPdiacylglycerolsn-glycerol-3-phosphate 3-phosphatidyltransferase, EC 2.7.8.5
   CDP-1,2-diisohexadecanoylglycerol (14-methyl-pentadecanoyl, iso-C16) + Glycerol 3-phosphate => CMP + proton + Phosphatidylglycerophosphate (14-methylpentadecanoyl, iso-C16)  (cytoplasm)
   Genes: 613026.4.peg.694

128. isohexadecanoyl-CDPdiacylglycerol-serine O-phosphatidyltransferase, EC 2.7.8.8
   CDP-1,2-diisohexadecanoylglycerol (14-methyl-pentadecanoyl, iso-C16) + L-serine => CMP + proton + Phosphatidylserine (14-methyl-pentadecanoyl, iso-C16)  (cytoplasm)
   Genes: 613026.4.peg.525

129. isohexadecanoyl-phosphatidylserine decarboxylase, EC 4.1.1.65
   proton + Phosphatidylserine (14-methyl-pentadecanoyl, iso-C16) => Carbon dioxide + Phosphatidylethanolamine (14-methyl-pentadecanoyl, iso-C16)  (cytoplasm)
   Genes: 613026.4.peg.1788

130. isoheptadecanoyl-glycerol-3-phosphate O-acyltransferase, EC 2.3.1.15
   Glycerol 3-phosphate + fa11coa, Iso-C17:0 CoA Isoheptadecanoyl-CoA => 1-isoheptadecanoyl-sn-glycerol 3-phosphate (15-methyl-hexadecanoyl, iso-C17) + Coenzyme A  (cytoplasm)
   Genes: 613026.4.peg.161 and 613026.4.peg.1899

131. isoheptadecanoyl-1-acylglycerol-3-phosphate O-acyltransferase, EC 2.3.1.51
   1-isoheptadecanoyl-sn-glycerol 3-phosphate (15-methyl-hexadecanoyl, iso-C17) + fa11coa, Iso-C17:0 CoA Isoheptadecanoyl-CoA => Coenzyme A + 1,2-diisoheptadecanoyl-sn-glycerol 3-phosphate (15-methyl-hexadecanoyl, iso-C17)  (cytoplasm)
   Genes: 613026.4.peg.244

132. isoheptadecanoyl-phosphatidate cytidylyltransferase, EC 2.7.7.41
   CTP + proton + 1,2-diisoheptadecanoyl-sn-glycerol 3-phosphate (15-methyl-hexadecanoyl, iso-C17) => CDP-1,2-diisoheptadecanoylglycerol (15-methyl-hexadecanoyl, iso-C17) + Diphosphate  (cytoplasm)
   Genes: 613026.4.peg.287

133. isoheptadecanoyl-CDPdiacylglycerolsn-glycerol-3-phosphate 3-phosphatidyltransferase, EC 2.7.8.5
   CDP-1,2-diisoheptadecanoylglycerol (15-methyl-hexadecanoyl, iso-C17) + Glycerol 3-phosphate => CMP + proton + Phosphatidylglycerophosphate (15-methyl-hexadecanoyl, iso-C17)  (cytoplasm)
   Genes: 613026.4.peg.694

134. isoheptadecanoyl-CDPdiacylglycerol-serine O-phosphatidyltransferase, EC 2.7.8.8
   CDP-1,2-diisoheptadecanoylglycerol (15-methyl-hexadecanoyl, iso-C17) + L-serine => CMP + proton + Phosphatidylserine (15-methyl-hexadecanoyl, iso-C17)  (cytoplasm)
   Genes: 613026.4.peg.525

135. isoheptadecanoyl-phosphatidylserine decarboxylase, EC 4.1.1.65
   proton + Phosphatidylserine (15-methyl-hexadecanoyl, iso-C17) => Carbon dioxide + Phosphatidylethanolamine (15-methyl-hexadecanoyl, iso-C17)  (cytoplasm)
   Genes: 613026.4.peg.1788

136. Glycerol-3-Phosphate Dehydrogenase (NAD), EC 1.1.1.94
   Glycerol 3-phosphate + Nicotinamide adenine dinucleotide <=> Dihydroxyacetone phosphate + proton + Nicotinamide adenine dinucleotide - reduced  (cytoplasm)
   Genes: 613026.4.peg.575

137. glycerol-3-phosphate dehydrogenase (NADP), EC 1.1.1.94
   Glycerol 3-phosphate + Nicotinamide adenine dinucleotide phosphate => Dihydroxyacetone phosphate + proton + Nicotinamide adenine dinucleotide phosphate - reduced  (cytoplasm)
   Genes: 613026.4.peg.575

138. Phospholipase A2 (phosphatidate, n-C18:1), EC 3.1.1.4
   Water + 1,2-dioctadec-11-enoyl-sn-glycerol 3-phosphate => 1-octadec-11-enoyl-sn-glycerol 3-phosphate + proton + octadecenoate (n-C18:1)  (cytoplasm)
   Genes: 613026.4.peg.1390

139. Lysophospholipase L1 (2-acylglycerophosphotidate, n-C18:1), EC 3.1.1.5
   1-octadec-11-enoyl-sn-glycerol 3-phosphate + Water => Glycerol 3-phosphate + proton + octadecenoate (n-C18:1)  (cytoplasm)
   Genes: 613026.4.peg.645

140. Phospholipase A2 (phosphatidate, n-C18:0), EC 3.1.1.4
   Water + 1,2-dioctadecanoyl-sn-glycerol 3-phosphate => 1-octadecanoyl-sn-glycerol 3-phosphate + proton + octadecanoate (n-C18:0)  (cytoplasm)
   Genes: 613026.4.peg.1390

141. 1-octadecanoyl-sn-glycerol 3-phosphate O-acyltransferase (n-C18:0), EC 2.3.1.51
   1-octadecanoyl-sn-glycerol 3-phosphate + Octadecanoyl-ACP (n-C18:0ACP) => acyl carrier protein + 1,2-dioctadecanoyl-sn-glycerol 3-phosphate  (cytoplasm)
   Genes: 613026.4.peg.244

142. Lysophospholipase L1 (2-acylglycerophosphotidate, n-C18:0), EC 3.1.1.5
   1-octadecanoyl-sn-glycerol 3-phosphate + Water => Glycerol 3-phosphate + proton + octadecanoate (n-C18:0)  (cytoplasm)
   Genes: 613026.4.peg.645

143. Phospholipase A2 (phosphatidate, n-C16:1), EC 3.1.1.4
   Water + 1,2-dihexadec-9-enoyl-sn-glycerol 3-phosphate => 1-hexadec-9-enoyl-sn-glycerol 3-phosphate + proton + Hexadecenoate (n-C16:1)  (cytoplasm)
   Genes: 613026.4.peg.1390

144. Lysophospholipase L1 (2-acylglycerophosphotidate, n-C16:1), EC 3.1.1.5
   1-hexadec-9-enoyl-sn-glycerol 3-phosphate + Water => Glycerol 3-phosphate + proton + Hexadecenoate (n-C16:1)  (cytoplasm)
   Genes: 613026.4.peg.645

145. Phospholipase A2 (phosphatidate, n-C16:0), EC 3.1.1.4
   Water + 1,2-dihexadecanoyl-sn-glycerol 3-phosphate => 1-hexadecanoyl-sn-glycerol 3-phosphate + proton + Hexadecanoate (n-C16:0)  (cytoplasm)
   Genes: 613026.4.peg.1390

146. 1-hexadecanoyl-sn-glycerol 3-phosphate O-acyltransferase (n-C16:0), EC 2.3.1.51
   1-hexadecanoyl-sn-glycerol 3-phosphate + Palmitoyl-ACP (n-C16:0ACP) => acyl carrier protein + 1,2-dihexadecanoyl-sn-glycerol 3-phosphate  (cytoplasm)
   Genes: 613026.4.peg.244

147. Lysophospholipase L1 (2-acylglycerophosphotidate, n-C16:0), EC 3.1.1.5
   1-hexadecanoyl-sn-glycerol 3-phosphate + Water => Glycerol 3-phosphate + proton + Hexadecanoate (n-C16:0)  (cytoplasm)
   Genes: 613026.4.peg.645

148. Phospholipase A2 (phosphatidate, n-C14:1), EC 3.1.1.4
   Water + 1,2-ditetradec-7-enoyl-sn-glycerol 3-phosphate => 1-tetradec-7-enoyl-sn-glycerol 3-phosphate + proton + tetradecenoate (n-C14:1)  (cytoplasm)
   Genes: 613026.4.peg.1390

149. Lysophospholipase L1 (2-acylglycerophosphotidate, n-C14:1), EC 3.1.1.5
   1-tetradec-7-enoyl-sn-glycerol 3-phosphate + Water => Glycerol 3-phosphate + proton + tetradecenoate (n-C14:1)  (cytoplasm)
   Genes: 613026.4.peg.645

150. Phospholipase A2 (phosphatidate, n-C12:0), EC 3.1.1.4
   Water + 1,2-didodecanoyl-sn-glycerol 3-phosphate => 1-acyl-sn-glycerol 3-phosphate(2-) + laurate + proton  (cytoplasm)
   Genes: 613026.4.peg.1390

151. Lysophospholipase L1 (2-acylglycerophosphotidate, n-C12:0), EC 3.1.1.5
   1-acyl-sn-glycerol 3-phosphate(2-) + Water => laurate + Glycerol 3-phosphate + proton  (cytoplasm)
   Genes: 613026.4.peg.645

152. 6-carboxyhexanoate-CoA ligase, EC 6.2.1.14
   ATP + Coenzyme A + Pimelate => AMP + Pimeloyl-CoA + Diphosphate  (cytoplasm)

153. myristoyl-cardiolipin synthase, EC 2.7.8.-
   2 Phosphatidylglycerol (ditetradecanoyl, n-C14:0) <=> cardiolipin (tetratetradecanoyl, n-C14:0) + Glycerol  (cytoplasm)
   Genes: 613026.4.peg.1541

154. palmitoyl-cardiolipin synthase, EC 2.7.8.-
   2 Phosphatidylglycerol (dihexadecanoyl, n-C16:0) <=> cardiolipin (tetrahexadecanoyl, n-C16:0) + Glycerol  (cytoplasm)
   Genes: 613026.4.peg.1541

155. stearoyl-cardiolipin synthase, EC 2.7.8.-
   2 Phosphatidylglycerol (dioctadecanoyl, n-C18:0) <=> cardiolipin (tetraoctadecanoyl, n-C18:0) + Glycerol  (cytoplasm)
   Genes: 613026.4.peg.1541

156. anteisopentadecanoyl-cardiolipin synthase, EC 2.7.8.-
   2 Phosphatidylglycerol (12-methyl-tetradecanoyl, anteiso-C15) <=> cardiolipin (12-methyl-tetradecanoyl, anteiso-C15) + Glycerol  (cytoplasm)
   Genes: 613026.4.peg.1541

157. anteisoheptadecanoyl-cardiolipin synthase, EC 2.7.8.-
   2 Phosphatidylglycerol (14-methyl-hexadecanoyl, anteiso-C17) <=> cardiolipin (14-methyl-hexadecanoyl, anteiso-C17) + Glycerol  (cytoplasm)
   Genes: 613026.4.peg.1541

158. isotetradecanoyl-cardiolipin synthase, EC 2.7.8.-
   2 Phosphatidylglycerol (12-methyltridecanoyl, iso-C14) <=> cardiolipin (12-methyl-tridecanoyl, iso-C14) + Glycerol  (cytoplasm)
   Genes: 613026.4.peg.1541

159. isopentadecanoyl-cardiolipin synthase, EC 2.7.8.-
   2 Phosphatidylglycerol (13-methyltetradecanoyl, iso-C15) <=> cardiolipin (13-methyl-tetradecanoyl, iso-C15) + Glycerol  (cytoplasm)
   Genes: 613026.4.peg.1541

160. isohexadecanoyl-cardiolipin synthase, EC 2.7.8.-
   2 Phosphatidylglycerol (14-methylpentadecanoyl, iso-C16) <=> cardiolipin (14-methyl-pentadecanoyl, iso-C16) + Glycerol  (cytoplasm)
   Genes: 613026.4.peg.1541

161. isoheptadecanoyl-cardiolipin synthase, EC 2.7.8.-
   2 Phosphatidylglycerol (15-methyl-hexadecanoyl, iso-C17) <=> cardiolipin (15-methyl-hexadecanoyl, iso-C17) + Glycerol  (cytoplasm)
   Genes: 613026.4.peg.1541

162. diacylglycerol kinase (n-C12:0), EC 2.7.1.107
   1,2-Diacyl-sn-glycerol (didodecanoyl, n-C12:0) + ATP => ADP + proton + 1,2-didodecanoyl-sn-glycerol 3-phosphate  (cytoplasm)
   Genes: 613026.4.peg.155

163. diacylglycerol kinase (n-C14:0), EC 2.7.1.107
   1,2-Diacyl-sn-glycerol (ditetradecanoyl, n-C14:0) + ATP => ADP + proton + 1,2-ditetradecanoyl-sn-glycerol 3-phosphate  (cytoplasm)
   Genes: 613026.4.peg.155

164. diacylglycerol kinase (n-C14:1), EC 2.7.1.107
   1,2-Diacyl-sn-glycerol (ditetradec-7-enoyl, n-C14:1) + ATP => ADP + proton + 1,2-ditetradec-7-enoyl-sn-glycerol 3-phosphate  (cytoplasm)
   Genes: 613026.4.peg.155

165. diacylglycerol kinase (n-C16:0), EC 2.7.1.107
   1,2-Diacyl-sn-glycerol (dihexadecanoyl, n-C16:0) + ATP => ADP + proton + 1,2-dihexadecanoyl-sn-glycerol 3-phosphate  (cytoplasm)
   Genes: 613026.4.peg.155

166. diacylglycerol kinase (n-C16:1), EC 2.7.1.107
   1,2-Diacyl-sn-glycerol (dihexadec-9-enoyl, n-C16:1) + ATP => ADP + proton + 1,2-dihexadec-9-enoyl-sn-glycerol 3-phosphate  (cytoplasm)
   Genes: 613026.4.peg.155

167. diacylglycerol kinase (n-C18:0), EC 2.7.1.107
   1,2-Diacyl-sn-glycerol (dioctadecanoyl, n-C18:0) + ATP => ADP + proton + 1,2-dioctadecanoyl-sn-glycerol 3-phosphate  (cytoplasm)
   Genes: 613026.4.peg.155

168. diacylglycerol kinase (n-C18:1), EC 2.7.1.107
   1,2-Diacyl-sn-glycerol (dioctadec-11-enoyl, n-C18:1) + ATP => ADP + proton + 1,2-dioctadec-11-enoyl-sn-glycerol 3-phosphate  (cytoplasm)
   Genes: 613026.4.peg.155

169. anteisoheptadecanoyl-Diacylglycerol kinase, EC 2.7.1.107
   1,2-Dianteisoheptadecanoyl-sn-glycerol + ATP => ADP + proton + 1,2-dianteisoheptadecanoyl-sn-glycerol 3-phosphate (14-methyl-hexadecanoyl, anteiso-C17)  (cytoplasm)
   Genes: 613026.4.peg.155

170. anteisopentadecanoyl-Diacylglycerol kinase, EC 2.7.1.107
   1,2-Dianteisopentadecanoyl-sn-glycerol + ATP => ADP + proton + 1,2-dianteisopentadecanoyl-sn-glycerol 3-phosphate (12-methyl-tetradecanoyl, anteiso-C15)  (cytoplasm)
   Genes: 613026.4.peg.155

171. isoheptadecanoyl-Diacylglycerol kinase, EC 2.7.1.107
   1,2-Diisoheptadecanoyl-sn-glycerol + ATP => ADP + proton + 1,2-diisoheptadecanoyl-sn-glycerol 3-phosphate (15-methyl-hexadecanoyl, iso-C17)  (cytoplasm)
   Genes: 613026.4.peg.155

172. isohexadecanoyl-Diacylglycerol kinase, EC 2.7.1.107
   1,2-Diisohexadecanoyl-sn-glycerol + ATP => ADP + proton + 1,2-diisohexadecanoyl-sn-glycerol 3-phosphate (14-methyl-pentadecanoyl, iso-C16)  (cytoplasm)
   Genes: 613026.4.peg.155

173. isopentadecanoyl-Diacylglycerol kinase, EC 2.7.1.107
   1,2-Diisopentadecanoyl-sn-glycerol + ATP => ADP + proton + 1,2-diisopentadecanoyl-sn-glycerol 3-phosphate (13-methyl-tetradecanoyl, iso-C15)  (cytoplasm)
   Genes: 613026.4.peg.155

174. isotetradecanoyl-Diacylglycerol kinase, EC 2.7.1.107
   1,2-Diisotetradecanoyl-sn-glycerol + ATP => ADP + proton + 1,2-diisotetradecanoyl-sn-glycerol 3-phosphate (12-methyl-tridecanoyl, iso-C14)  (cytoplasm)
   Genes: 613026.4.peg.155

175. Lysophospholipase L2 (2-acylglycerophosphoethanolamine, n-C18:0), EC 3.1.1.5
   2-Acyl-sn-glycero-3-phosphoethanolamine (n-C18:0) + Water => sn-Glycero-3-phosphoethanolamine + proton + octadecanoate (n-C18:0)  (cytoplasm)
   Genes: 613026.4.peg.645

176. Phospholipase A1 (phosphatidylglycerol, n-C12:0), EC 3.1.1.32
   Water + Phosphatidylglycerol (didodecanoyl, n-C12:0) => 2-Acyl-sn-glycero-3-phosphoglycerol (n-C12:0) + laurate + proton  (cytoplasm)
   Genes: 613026.4.peg.1390

177. Lysophospholipase L2 (2-acylglycerophosphoglycerol, n-C12:0), EC 3.1.1.5
   2-Acyl-sn-glycero-3-phosphoglycerol (n-C12:0) + Water => laurate + Glycerophosphoglycerol + proton  (cytoplasm)
   Genes: 613026.4.peg.645

178. Phospholipase A1 (phosphatidylglycerol, n-C14:0), EC 3.1.1.32
   Water + Phosphatidylglycerol (ditetradecanoyl, n-C14:0) => 2-Acyl-sn-glycero-3-phosphoglycerol (n-C14:0) + proton + tetradecanoate (n-C14:0)  (cytoplasm)
   Genes: 613026.4.peg.1390

179. Lysophospholipase L2 (2-acylglycerophosphoglycerol, n-C14:0), EC 3.1.1.5
   2-Acyl-sn-glycero-3-phosphoglycerol (n-C14:0) + Water => Glycerophosphoglycerol + proton + tetradecanoate (n-C14:0)  (cytoplasm)
   Genes: 613026.4.peg.645

180. Phospholipase A1 (phosphatidylglycerol, n-C14:1), EC 3.1.1.32
   Water + Phosphatidylglycerol (ditetradec-7-enoyl, n-C14:1) => 2-Acyl-sn-glycero-3-phosphoglycerol (n-C14:1) + proton + tetradecenoate (n-C14:1)  (cytoplasm)
   Genes: 613026.4.peg.1390

181. Lysophospholipase L2 (2-acylglycerophosphoglycerol, n-C14:1), EC 3.1.1.5
   2-Acyl-sn-glycero-3-phosphoglycerol (n-C14:1) + Water => Glycerophosphoglycerol + proton + tetradecenoate (n-C14:1)  (cytoplasm)
   Genes: 613026.4.peg.645

182. Phospholipase A1 (phosphatidylglycerol, n-C16:0), EC 3.1.1.32
   Water + Phosphatidylglycerol (dihexadecanoyl, n-C16:0) => 2-Acyl-sn-glycero-3-phosphoglycerol (n-C16:0) + proton + Hexadecanoate (n-C16:0)  (cytoplasm)
   Genes: 613026.4.peg.1390

183. Lysophospholipase L2 (2-acylglycerophosphoglycerol, n-C16:0), EC 3.1.1.5
   2-Acyl-sn-glycero-3-phosphoglycerol (n-C16:0) + Water => Glycerophosphoglycerol + proton + Hexadecanoate (n-C16:0)  (cytoplasm)
   Genes: 613026.4.peg.645

184. Phospholipase A1 (phosphatidylglycerol, n-C16:1), EC 3.1.1.32
   Water + Phosphatidylglycerol (dihexadec-9-enoyl, n-C16:1) => 2-Acyl-sn-glycero-3-phosphoglycerol (n-C16:1) + proton + Hexadecenoate (n-C16:1)  (cytoplasm)
   Genes: 613026.4.peg.1390

185. Lysophospholipase L2 (2-acylglycerophosphoglycerol, n-C16:1), EC 3.1.1.5
   2-Acyl-sn-glycero-3-phosphoglycerol (n-C16:1) + Water => Glycerophosphoglycerol + proton + Hexadecenoate (n-C16:1)  (cytoplasm)
   Genes: 613026.4.peg.645

186. Phospholipase A1 (phosphatidylglycerol, n-C18:0), EC 3.1.1.32
   Water + Phosphatidylglycerol (dioctadecanoyl, n-C18:0) => 2-Acyl-sn-glycero-3-phosphoglycerol (n-C18:0) + proton + octadecanoate (n-C18:0)  (cytoplasm)
   Genes: 613026.4.peg.1390

187. Lysophospholipase L2 (2-acylglycerophosphoglycerol, n-C18:0), EC 3.1.1.5
   2-Acyl-sn-glycero-3-phosphoglycerol (n-C18:0) + Water => Glycerophosphoglycerol + proton + octadecanoate (n-C18:0)  (cytoplasm)
   Genes: 613026.4.peg.645

188. Phospholipase A1 (phosphatidylglycerol, n-C18:1), EC 3.1.1.32
   Water + Phosphatidylglycerol (dioctadec-11-enoyl, n-C18:1) => 2-Acyl-sn-glycero-3-phosphoglycerol (n-C18:1) + proton + octadecenoate (n-C18:1)  (cytoplasm)
   Genes: 613026.4.peg.1390

189. Lysophospholipase L2 (2-acylglycerophosphoglycerol, n-C18:1), EC 3.1.1.5
   2-Acyl-sn-glycero-3-phosphoglycerol (n-C18:1) + Water => Glycerophosphoglycerol + proton + octadecenoate (n-C18:1)  (cytoplasm)
   Genes: 613026.4.peg.645

190. Phospholipase A2 (phosphatidylglycerol, n-C12:0), EC 3.1.1.4
   Water + Phosphatidylglycerol (didodecanoyl, n-C12:0) => 1-Acyl-sn-glycero-3-phosphoglycerol (n-C12:0) + laurate + proton  (cytoplasm)
   Genes: 613026.4.peg.1390

191. Lysophospholipase L1 (2-acylglycerophosphoglycerol, n-C12:0), EC 3.1.1.5
   1-Acyl-sn-glycero-3-phosphoglycerol (n-C12:0) + Water => laurate + Glycerophosphoglycerol + proton  (cytoplasm)
   Genes: 613026.4.peg.645

192. Phospholipase A2 (phosphatidylglycerol, n-C14:0), EC 3.1.1.4
   Water + Phosphatidylglycerol (ditetradecanoyl, n-C14:0) => 1-Acyl-sn-glycero-3-phosphoglycerol (n-C14:0) + proton + tetradecanoate (n-C14:0)  (cytoplasm)
   Genes: 613026.4.peg.1390

193. Lysophospholipase L1 (2-acylglycerophosphoglycerol, n-C14:0), EC 3.1.1.5
   1-Acyl-sn-glycero-3-phosphoglycerol (n-C14:0) + Water => Glycerophosphoglycerol + proton + tetradecanoate (n-C14:0)  (cytoplasm)
   Genes: 613026.4.peg.645

194. Phospholipase A2 (phosphatidylglycerol, n-C14:1), EC 3.1.1.4
   Water + Phosphatidylglycerol (ditetradec-7-enoyl, n-C14:1) => 1-Acyl-sn-glycero-3-phosphoglycerol (n-C14:1) + proton + tetradecenoate (n-C14:1)  (cytoplasm)
   Genes: 613026.4.peg.1390

195. Lysophospholipase L1 (2-acylglycerophosphoglycerol, n-C14:1), EC 3.1.1.5
   1-Acyl-sn-glycero-3-phosphoglycerol (n-C14:1) + Water => Glycerophosphoglycerol + proton + tetradecenoate (n-C14:1)  (cytoplasm)
   Genes: 613026.4.peg.645

196. Phospholipase A2 (phosphatidylglycerol, n-C16:0), EC 3.1.1.4
   Water + Phosphatidylglycerol (dihexadecanoyl, n-C16:0) => 1-Acyl-sn-glycero-3-phosphoglycerol (n-C16:0) + proton + Hexadecanoate (n-C16:0)  (cytoplasm)
   Genes: 613026.4.peg.1390

197. Lysophospholipase L1 (2-acylglycerophosphoglycerol, n-C16:0), EC 3.1.1.5
   1-Acyl-sn-glycero-3-phosphoglycerol (n-C16:0) + Water => Glycerophosphoglycerol + proton + Hexadecanoate (n-C16:0)  (cytoplasm)
   Genes: 613026.4.peg.645

198. Phospholipase A2 (phosphatidylglycerol, n-C16:1), EC 3.1.1.4
   Water + Phosphatidylglycerol (dihexadec-9-enoyl, n-C16:1) => 1-Acyl-sn-glycero-3-phosphoglycerol (n-C16:1) + proton + Hexadecenoate (n-C16:1)  (cytoplasm)
   Genes: 613026.4.peg.1390

199. Lysophospholipase L1 (2-acylglycerophosphoglycerol, n-C16:1), EC 3.1.1.5
   1-Acyl-sn-glycero-3-phosphoglycerol (n-C16:1) + Water => Glycerophosphoglycerol + proton + Hexadecenoate (n-C16:1)  (cytoplasm)
   Genes: 613026.4.peg.645

200. Phospholipase A2 (phosphatidylglycerol, n-C18:0), EC 3.1.1.4
   Water + Phosphatidylglycerol (dioctadecanoyl, n-C18:0) => 1-Acyl-sn-glycero-3-phosphoglycerol (n-C18:0) + proton + octadecanoate (n-C18:0)  (cytoplasm)
   Genes: 613026.4.peg.1390

201. Lysophospholipase L1 (2-acylglycerophosphoglycerol, n-C18:0), EC 3.1.1.5
   1-Acyl-sn-glycero-3-phosphoglycerol (n-C18:0) + Water => Glycerophosphoglycerol + proton + octadecanoate (n-C18:0)  (cytoplasm)
   Genes: 613026.4.peg.645

202. Phospholipase A2 (phosphatidylglycerol, n-C18:1), EC 3.1.1.4
   Water + Phosphatidylglycerol (dioctadec-11-enoyl, n-C18:1) => 1-Acyl-sn-glycero-3-phosphoglycerol (n-C18:1) + proton + octadecenoate (n-C18:1)  (cytoplasm)
   Genes: 613026.4.peg.1390

203. Lysophospholipase L1 (2-acylglycerophosphoglycerol, n-C18:1), EC 3.1.1.5
   1-Acyl-sn-glycero-3-phosphoglycerol (n-C18:1) + Water => Glycerophosphoglycerol + proton + octadecenoate (n-C18:1)  (cytoplasm)
   Genes: 613026.4.peg.645